AGORA2 Clostridium botulinum A2 str Kyoto: Phenylalanine metabolism
Organism: Clostridium botulinum A2 str Kyoto
18 reactions and 27 genes.

1. 3-deoxy-D-arabino-heptulosonate 7-phosphate synthetase, EC 4.1.2.15
   D-Erythrose 4-phosphate + H2O + Phosphoenolpyruvate => 2-Dehydro-3-deoxy-D-arabino-heptonate 7-phosphate + phosphate  (cytosol)
   Genes: unknown gene and CLM_RS08070 and unknown gene
   MetaNetX MNXR1486

2. 3-dehydroquinate synthase, EC 4.2.3.4
   2-Dehydro-3-deoxy-D-arabino-heptonate 7-phosphate => 3-Dehydroquinate + phosphate  (cytosol)
   Genes: CLM_RS11170 or WP_012705033.1 or WP_003358508.1 or CLM_RS08060
   MetaNetX MNXR1594

3. 3-dehydroquinate dehydratase, irreversible, EC 4.2.1.10
   3-Dehydroquinate => 3-Dehydroshikimate + H2O  (cytosol)
   Genes: CLM_RS09995 or WP_003359085.1
   MetaNetX MNXR55233

4. shikimate dehydrogenase, EC 1.1.1.25
   3-Dehydroshikimate + H+ + NADPH <=> NADP+ + Shikimate  (cytosol)
   Genes: CLM_RS13400
   MetaNetX MNXR55917

5. shikimate kinase, EC 2.7.1.71
   ATP + Shikimate => ADP + H+ + Shikimate 5-phosphate  (cytosol)
   Genes: 536232.3.1986_1.peg
   MetaNetX MNXR4842

6. 3-phosphoshikimate 1-carboxyvinyltransferase, EC 2.5.1.19
   Phosphoenolpyruvate + Shikimate 5-phosphate <=> 5-O-(1-Carboxyvinyl)-3-phosphoshikimate + phosphate  (cytosol)
   Genes: 536232.3.1594.peg
   MetaNetX MNXR4464

7. chorismate synthase, EC 4.2.3.5
   5-O-(1-Carboxyvinyl)-3-phosphoshikimate => chorismate + phosphate  (cytosol)
   Genes: 536232.3.3242_9.peg
   MetaNetX MNXR1160

8. chorismate mutase, EC 5.4.99.5
   chorismate => Prephenate  (cytosol)
   Genes: 536232.3.1842_11.peg
   MetaNetX MNXR1159

9. L-arogenate:2-oxoglutarate aminotransferase, EC 2.6.1.57
   L-Arogenate + Oxaloacetate <=> L-aspartate + Prephenate  (cytosol)
   Genes: 536232.3.1069_16_21.peg or 536232.3.1069_16_21.peg or 536232.3.1133_21.peg or 536232.3.1690_20.peg or 536232.3.2101_21.peg or 536232.3.2103_21.peg or 536232.3.2120_21.peg or 536232.3.2252_21.peg or 536232.3.2545_21.peg or 536232.3.3310_21.peg or 536232.3.477_21.peg or 536232.3.917_21.peg
   MetaNetX MNXR8691

10. 2-hydroxy-6-ketonona-2,4-dienedioic acid hydrolase, EC 3.7.1.-
   H2O + 2-Hydroxy-6-oxonona-2,4-diene-1,9-dioate => H+ + 2-Oxopent-4-enoate + Succinate  (cytosol)
   Genes: CLM_RS05120
   MetaNetX MNXR71753

11. 2-hydroxy-6-ketononotrienedioate hydrolase, EC 3.7.1.14
   H2O + 2-hydroxy-6-ketononatrienedioate => Fumarate + H+ + 2-Oxopent-4-enoate  (cytosol)
   Genes: CLM_RS05120
   MetaNetX MNXR79300

12. phenylacetate-CoA ligase, EC 6.2.1.30
   ATP + CoA + phenylacetate <=> AMP + phenylacetyl-CoA(4-) + Diphosphate  (cytosol)

13. indolepyruvate ferredoxin oxidoreductase (phenylpyvurate), EC 1.2.7.8
   CoA + Oxidized ferredoxin + H+ + keto-phenylpyruvate <=> CO2 + Reduced ferredoxin + phenylacetyl-CoA(4-)  (cytosol)

14. phenylacrylic acid decarboxylase
   trans-4-coumarate + H+ <=> 4-Vinylphenol + CO2  (cytosol)
   Genes: WP_012704083.1

15. Acetyl-CoA:L-phenylalanine N-acetyltransferase
   Acetyl-CoA + L-phenylalanine <=> CoA + H+ + N-Acetyl-L-phenylalanine  (cytosol)
   Genes: WP_003356431.1

16. Phenylalanine Transaminase, EC 2.6.1.1, 2.6.1.42, 2.6.1.5, 2.6.1.57, 2.6.1.58, 2.6.1.9
   2-Oxoglutarate + L-phenylalanine <=> L-glutamate + keto-phenylpyruvate  (cytosol)
   Genes: 536232.3.1069_16_21.peg or 536232.3.1069_16_21.peg or 536232.3.1133_21.peg or 536232.3.1690_20.peg or 536232.3.2101_21.peg or 536232.3.2103_21.peg or 536232.3.2120_21.peg or 536232.3.2252_21.peg or 536232.3.2545_21.peg or 536232.3.3310_21.peg or 536232.3.477_21.peg or 536232.3.917_21.peg
   Rhea 25155; KEGG R00694; MetaNetX MNXR102631

17. Phenylpyruvate decarboxylase
   H+ + keto-phenylpyruvate => CO2 + phenylacetaldehyde  (cytosol)
   Genes: WP_012704083.1

18. L-Phenylalanine Carboxy-Lyase, EC 4.1.1.28, 4.1.1.53
   H+ + L-phenylalanine => CO2 + 2-phenylethanamine  (cytosol)
   Genes: CLM_RS01365
   Rhea 19720; KEGG R00699; MetaNetX MNXR102650